AGORA2 Streptococcus agalactiae CCUG 37740: Fatty acid biosynthesis
Organism: Streptococcus agalactiae CCUG 37740
3 reactions and 1 gene.

1. 3-Hydroxy-OPC4-CoA :NAD+ Oxidoreductase (HOPC4OR)
   3-Hydroxy-OPC4-CoA + Nicotinamide adenine dinucleotide ⇌ 3-Oxo-OPC4-CoA + proton + Nicotinamide adenine dinucleotide - reduced  (cytosol)
   Genes: SAG0063_RS113855

2. 3-Hydroxy-OPC6-CoA:NAD+ Oxidoreductase (HOPC6OR)
   3-Hydroxy-OPC6-CoA + Nicotinamide adenine dinucleotide ⇌ 3-Oxo-OPC6-CoA + proton + Nicotinamide adenine dinucleotide - reduced  (cytosol)
   Genes: SAG0063_RS113855

3. 3-Hydroxy-OPC8-CoA:NAD+ Oxidoreductase (HOPC8OR)
   3-Hydroxy-OPC8-CoA + Nicotinamide adenine dinucleotide ⇌ 3-Oxo-OPC8-CoA + proton + Nicotinamide adenine dinucleotide - reduced  (cytosol)
   Genes: SAG0063_RS113855